Propanoate metabolism in an organism or community that the file does not name
Subsystem of Caulo (uditakankananonononono/mega27-02-virtual-cell), a genome-scale metabolic model of an organism or community that the file does not name. It holds 8 reactions and 7 genes.
The model file names no subsystems; reactions are grouped by the subsystem or pathway that their identifiers have in BiGG, VMH, KEGG or MetaCyc, so a group may be only a fragment of its pathway.

1. APAT_1
   ATP + Propionate (n-C3:0) <=> Propionyladenylate + Diphosphate  (cytosol)
   Genes: CCNA_03696

2. PACPT_1
   CoA + Propionyladenylate <=> AMP + Propanoyl-CoA  (cytosol)
   Genes: CCNA_03696

3. Propionyl-CoA carboxylase (PPCOAC), EC 6.4.1.3
   ATP + Bicarbonate + Propanoyl-CoA => ADP + H+ + (S)-Methylmalonyl-CoA + Phosphate  (cytosol)
   Genes: CCNA_03320
   Rhea 23720, 23721; KEGG R01859; MetaNetX MNXR103100

4. PPNDH2
   FAD + Propanoyl-CoA <=> FADH2 + Propenoyl-CoA  (cytosol)

5. 3-Hydroxypropionyl-CoA hydro-lyase (HPHL), EC 4.2.1.116, 4.2.1.17
   3-Hydroxypropionyl-CoA <=> H2O + Propenoyl-CoA  (cytosol)
   Genes: CCNA_00006 or CCNA_00401 or CCNA_01891 or CCNA_01927 or CCNA_02484
   Rhea 26518, 26519; KEGG R03045; MetaNetX MNXR100691

6. (S)-Methylmalonate semialdehyde:NAD+ oxidoreductase (CoA-propanoylating) (MMTSAO), EC 1.2.1.27
   CoA + (S)-Methylmalonate semialdehyde + NAD+ => CO2 + NADH + Propanoyl-CoA  (cytosol)
   Rhea 31047, 31048; KEGG R00935; MetaNetX MNXR101666

7. 3-oxopropionyl-CoA:NAD+ oxidoreductase (OCDOR)
   H+ + Malonyl CoA + NADPH => 3-oxopropionyl-CoA + H2O + NADP+  (cytosol)
   KEGG R00744; MetaNetX MNXR102146

8. 3-hydroxypropionyl-CoA:NADP+ oxidoreductase (HPCOR), EC 1.1.1.-
   3-oxopropionyl-CoA + 2 H+ + NADPH => 3-Hydroxypropionyl-CoA + NADP+  (cytosol)
   KEGG R04919; MetaNetX MNXR100685

Genes: CCNA_03696, CCNA_00006, CCNA_00401, CCNA_01891, CCNA_01927, CCNA_02484, CCNA_03320